Galactose metabolism in Escherichia coli DEC7D
Subsystem of AGORA2 Escherichia coli DEC7D, a genome-scale metabolic model of Escherichia coli DEC7D, version 2.01. It holds 15 reactions and 23 genes.

reaction | equation | compartment | EC | gene rule | PMID
GAL6PI: galactose-6-phosphate isomerase | 6-Phospho-D-galactose <=> D-Tagatose 6-phosphate | cytosol | 5.3.1.26 | BC04_RS23165 or WP_000151734.1 | -
GLTPD: Galactitol-1-phosphate dehydrogenase | Galactitol 1-phosphate + NAD+ <=> H+ + NADH + D-Tagatose 6-phosphate | cytosol | 1.1.1.251 | (BC04_RS12865 or WP_000844200.1) or (BC04_RS12865 or WP_000844200.1) | -
GALCTND: galactonate dehydratase | D-Galactonate => 2-Dehydro-3-deoxy-D-galactonate + H2O | cytosol | 4.2.1.6 | BC04_RS04010 or BC04_RS04010 | -
DDGALK: 2-dehydro-3-deoxygalactonokinase | 2-Dehydro-3-deoxy-D-galactonate + ATP => 2-Dehydro-3-deoxy-D-galactonate 6-phosphate + ADP + H+ | cytosol | 2.7.1.58 | BC04_RS04000 | -
DDPGALA: 2-dehydro-3-deoxy-6-phosphogalactonate aldolase | 2-Dehydro-3-deoxy-D-galactonate 6-phosphate <=> Glyceraldehyde 3-phosphate + Pyruvate | cytosol | 4.1.2.21 | BC04_RS04005 or (WP_071524591.1 or BC04_RS07360) | -
TGBPA: Tagatose-bisphosphate aldolase | D-Tagatose 1,6-biphosphate <=> Dihydroxyacetone phosphate + Glyceraldehyde 3-phosphate | cytosol | 4.1.2.40 | BC04_RS06965 | -
GTLPOR: galactitol-1-phosphate:NAD+ oxidoreductase | Galactitol 1-phosphate + NAD+ <=> L-Tagatose 6-phosphate + NADH | cytosol | - | WP_000844200.1 or BC04_RS12865 | -
KLGH: 3-Ketolactose galactohydrolase | 3-Ketolactose + H2O <=> 3-Keto-beta-D-galactose + beta D-glucose | cytosol | - | BC04_RS21605 | -
LACZ: b-galactosidase | H2O + Lactose => D-Galactose + D-glucose | cytosol | 3.2.1.23 | BC04_RS21605 or BC04_RS21605 | -
GALK: Galactokinase | ATP + D-Galactose => ADP + D-galactopyranose 1-phosphate + H+ | cytosol | 2.7.1.6 | BC04_RS19770 or WP_000053415.1 | -
GALT: Galactose-1-Phosphate Uridylyltransferase | D-galactopyranose 1-phosphate + H+ + UTP <=> Diphosphate + UDP-D-galactose(2-) | cytosol | 2.7.7.10, 2.7.7.64 | BC04_RS19765 or WP_000191508.1 | -
UDPG4E: UDPglucose 4-Epimerase | UDPglucose <=> UDP-D-galactose(2-) | cytosol | 5.1.3.2 | BC04_RS13085 or BC04_RS19760 or WP_001265438.1 | -
UGLT: UDPglucose-Hexose-1-Phosphate Uridylyltransferase | D-galactopyranose 1-phosphate + UDPglucose <=> D-Glucose 1-phosphate + UDP-D-galactose(2-) | cytosol | 2.7.7.12 | - | -
GALU: UTP-Glucose-1-Phosphate Uridylyltransferase | D-Glucose 1-phosphate + H+ + UTP <=> Diphosphate + UDPglucose | cytosol | 2.7.7.9 | BC04_RS17320 or BC04_RS13090 or WP_000718995.1 | -
LHAH: 1,4-Lactone hydroxyacylhydrolase | 1,4-Lactone + H2O <=> 4-Hydroxyacid + H+ | cytosol | - | WP_000635545.1 or WP_000152948.1 | -

Genes: BC04_RS04000, BC04_RS04005, WP_071524591.1, BC04_RS07360, BC04_RS23165, WP_000151734.1, BC04_RS04010, BC04_RS19770, WP_000053415.1, BC04_RS19765, WP_000191508.1, BC04_RS17320, BC04_RS13090, WP_000718995.1, BC04_RS12865, WP_000844200.1, BC04_RS21605, WP_000635545.1, WP_000152948.1, BC04_RS06965, BC04_RS13085, BC04_RS19760, WP_001265438.1